Peptide metabolism in Lachnospira nov ERR1204071
Subsystem of AGORA2 Lachnospira nov ERR1204071, a genome-scale metabolic model of Lachnospira nov ERR1204071, version 2.01. It holds 18 reactions and 4 genes.
Reactions are grouped by the subsystem they have in other AGORA2 strains.

1. Hydrolysis of L-alanyl-L-aspartate, EC 3.4.11.23
   L-alanyl-L-aspartate + H2O <-> L-alanine + L-aspartate  (cytoplasm)
   Genes: ERR1204071.contigs.RAST.CDS.788 or ERR1204071.contigs.RAST.CDS.1798 or ERR1204071.contigs.RAST.CDS.1194 or ERR1204071.contigs.RAST.CDS.670
   MetaNetX MNXR63966

2. Hydrolysis of L-alanyl-L-glutamine, EC 3.4.11.23
   L-alanyl-L-glutamine + H2O <-> L-alanine + L-glutamine  (cytoplasm)
   Genes: ERR1204071.contigs.RAST.CDS.788 or ERR1204071.contigs.RAST.CDS.1798 or ERR1204071.contigs.RAST.CDS.670 or ERR1204071.contigs.RAST.CDS.1194
   MetaNetX MNXR63967

3. Hydrolysis of L-alanyl-L-glutamate, EC 3.4.11.23
   L-alanyl-L-glutamate + H2O <-> L-alanine + L-glutamate  (cytoplasm)
   Genes: ERR1204071.contigs.RAST.CDS.788 or ERR1204071.contigs.RAST.CDS.1798 or ERR1204071.contigs.RAST.CDS.670 or ERR1204071.contigs.RAST.CDS.1194
   MetaNetX MNXR46338

4. Hydrolysis of L-alanylglycine, EC 3.4.11.23
   L-alanylglycine + H2O <-> L-alanine + Glycine  (cytoplasm)
   Genes: ERR1204071.contigs.RAST.CDS.788 or ERR1204071.contigs.RAST.CDS.1798 or ERR1204071.contigs.RAST.CDS.1194 or ERR1204071.contigs.RAST.CDS.670
   MetaNetX MNXR63968

5. Hydrolysis of L-alanyl-L-histidine, EC 3.4.11.23
   L-alanyl-L-histidine + H2O <-> L-alanine + L-histidine  (cytoplasm)
   Genes: ERR1204071.contigs.RAST.CDS.788 or ERR1204071.contigs.RAST.CDS.1798 or ERR1204071.contigs.RAST.CDS.670 or ERR1204071.contigs.RAST.CDS.1194
   MetaNetX MNXR63969

6. Hydrolysis of L-alanyl-L-leucine, EC 3.4.11.23
   L-alanyl-L-leucine + H2O <-> L-alanine + L-leucine  (cytoplasm)
   Genes: ERR1204071.contigs.RAST.CDS.788 or ERR1204071.contigs.RAST.CDS.1798 or ERR1204071.contigs.RAST.CDS.1194 or ERR1204071.contigs.RAST.CDS.670
   MetaNetX MNXR14387

7. Hydrolysis of L-alanyl-L-threonine, EC 3.4.11.23
   L-alanyl-L-threonine + H2O <-> L-alanine + L-threonine  (cytoplasm)
   Genes: ERR1204071.contigs.RAST.CDS.1798 or ERR1204071.contigs.RAST.CDS.788 or ERR1204071.contigs.RAST.CDS.670 or ERR1204071.contigs.RAST.CDS.1194
   MetaNetX MNXR80879

8. Hydrolysis of L-methionyl-L-alanine, EC 3.4.11.23
   H2O + L-methionyl-L-alanine <-> L-alanine + L-methionine  (cytoplasm)
   Genes: ERR1204071.contigs.RAST.CDS.788 or ERR1204071.contigs.RAST.CDS.1798 or ERR1204071.contigs.RAST.CDS.1194 or ERR1204071.contigs.RAST.CDS.670
   MetaNetX MNXR80876

9. Hydrolysis of Glycyl-L-methionine, EC 3.4.11.23
   Glycyl-L-methionine + H2O <-> Glycine + L-methionine  (cytoplasm)
   Genes: ERR1204071.contigs.RAST.CDS.788 or ERR1204071.contigs.RAST.CDS.1798 or ERR1204071.contigs.RAST.CDS.1194 or ERR1204071.contigs.RAST.CDS.670
   MetaNetX MNXR63965

10. Hydrolysis of Glycyl-L-asparagine, EC 3.4.11.23
   Glycyl-L-asparagine + H2O <-> L-asparagine + Glycine  (cytoplasm)
   Genes: ERR1204071.contigs.RAST.CDS.1798 or ERR1204071.contigs.RAST.CDS.788 or ERR1204071.contigs.RAST.CDS.1194 or ERR1204071.contigs.RAST.CDS.670
   MetaNetX MNXR63971

11. Hydrolysis of Glycyl-L-aspartate, EC 3.4.11.23
   Glycyl-L-aspartate + H2O <-> L-aspartate + Glycine  (cytoplasm)
   Genes: ERR1204071.contigs.RAST.CDS.788 or ERR1204071.contigs.RAST.CDS.1798 or ERR1204071.contigs.RAST.CDS.1194 or ERR1204071.contigs.RAST.CDS.670
   MetaNetX MNXR63975

12. Hydrolysis of Glycyl-L-glutamine, EC 3.4.11.23
   Glycyl-L-glutamine + H2O <-> L-glutamine + Glycine  (cytoplasm)
   Genes: ERR1204071.contigs.RAST.CDS.788 or ERR1204071.contigs.RAST.CDS.1798 or ERR1204071.contigs.RAST.CDS.1194 or ERR1204071.contigs.RAST.CDS.670
   MetaNetX MNXR63972

13. Hydrolysis of Glycyl-L-glutamate, EC 3.4.11.23
   Glycyl-L-glutamate + H2O <-> L-glutamate + Glycine  (cytoplasm)
   Genes: ERR1204071.contigs.RAST.CDS.788 or ERR1204071.contigs.RAST.CDS.1798 or ERR1204071.contigs.RAST.CDS.670 or ERR1204071.contigs.RAST.CDS.1194
   MetaNetX MNXR63973

14. Hydrolysis of Glycylleucine, EC 3.4.11.2
   Glycylleucine + H2O <-> Glycine + L-leucine  (cytoplasm)
   Genes: ERR1204071.contigs.RAST.CDS.788 or ERR1204071.contigs.RAST.CDS.1798 or ERR1204071.contigs.RAST.CDS.670 or ERR1204071.contigs.RAST.CDS.1194
   MetaNetX MNXR100349

15. Hydrolysis of Glycylphenylalanine, EC 3.4.11.2
   Glycylphenylalanine + H2O <-> Glycine + L-phenylalanine  (cytoplasm)
   Genes: ERR1204071.contigs.RAST.CDS.788 or ERR1204071.contigs.RAST.CDS.1798 or ERR1204071.contigs.RAST.CDS.670 or ERR1204071.contigs.RAST.CDS.1194
   MetaNetX MNXR100357

16. Hydrolysis of Prolylglycine, EC 3.4.13.18
   Glycylproline + H2O <-> Glycine + L-proline  (cytoplasm)
   Genes: ERR1204071.contigs.RAST.CDS.788 or ERR1204071.contigs.RAST.CDS.1798 or ERR1204071.contigs.RAST.CDS.1194 or ERR1204071.contigs.RAST.CDS.670
   MetaNetX MNXR100360

17. Hydrolysis of Glycyl-L-tyrosine, EC 3.4.11.23
   Glycyl-L-tyrosine + H2O <-> Glycine + L-tyrosine  (cytoplasm)
   Genes: ERR1204071.contigs.RAST.CDS.788 or ERR1204071.contigs.RAST.CDS.1798 or ERR1204071.contigs.RAST.CDS.670 or ERR1204071.contigs.RAST.CDS.1194
   MetaNetX MNXR29607

18. Gly-Cys aminopeptidase
   Gly-Cys + H2O -> L-cysteine + Glycine  (cytoplasm)
   Genes: ERR1204071.contigs.RAST.CDS.788 or ERR1204071.contigs.RAST.CDS.1798 or ERR1204071.contigs.RAST.CDS.670 or ERR1204071.contigs.RAST.CDS.1194
   MetaNetX MNXR29604